One subsystem of 1263027.0 (lanl/friendlyNets), a genome-scale metabolic model of Firmicutes bacterium CAG:534: 12 reactions and 6 genes.
The model file names no subsystems; reactions are grouped by the subsystem or pathway that their identifiers have in BiGG, VMH, KEGG or MetaCyc, so a group may be only a fragment of its pathway.

1. L-aspartate-4-semialdehyde hydro-lyase [adding pyruvate and cyclizing; (2S,4S)-4-hydroxy-2,3,4,5-tetrahydrodipicolinate-forming], EC 4.3.3.7
   Pyruvate + L-Aspartate4-semialdehyde <=> (2S,4S)-4-Hydroxy-2,3,4,5-tetrahydrodipicolinate + H2O + H+  (cytosol)
   Genes: CDD48087.1

2. 2,3,4,5-tetrahydrodipicolinate:NADP+ 4-oxidoreductase
   H2O + NADP + tetrahydrodipicolinate <=> NADPH + H+ + (2S,4S)-4-Hydroxy-2,3,4,5-tetrahydrodipicolinate  (cytosol)
   Genes: CDD48085.1

3. 2,3,4,5-tetrahydrodipicolinate:NAD+ 4-oxidoreductase, EC 1.17.1.8
   H2O + NAD + tetrahydrodipicolinate <=> NADH + H+ + (2S,4S)-4-Hydroxy-2,3,4,5-tetrahydrodipicolinate  (cytosol)
   Genes: CDD48085.1

4. rxn03012, EC 3.5.99.-
   L-2-Amino-6-oxopimelate => H2O + H+ + tetrahydrodipicolinate  (cytosol)

5. 2,3,4,5-Tetrahydrodipicolinate:NADP+ oxidoreductase, EC 1.3.1.26
   tetrahydrodipicolinate + NADP <=> NADPH + H+ + Dihydrodipicolinate  (cytosol)
   Genes: CDD48085.1

6. Acetyl-CoA:L-2,3,4,5-tetrahydrodipicolinate N2-acetyltransferase, EC 2.3.1.89
   H2O + Acetyl-CoA + tetrahydrodipicolinate => CoA + L-2-Acetamido-6-oxopimelate  (cytosol)

7. Acetyl-L,L-diaminopimelate aminotransferase, EC 2.6.1.-
   L-2-Acetamido-6-oxopimelate + L-Glutamate => N-acetyl-LL-2,6-diaminopimelate + 2-Oxoglutarate  (cytosol)

8. N6-Acetyl-LL-2,6-diaminoheptanedioate amidohydrolase, EC 3.5.1.47
   H2O + N-acetyl-LL-2,6-diaminopimelate => Acetate + LL-2,6-Diaminopimelate  (cytosol)

9. LL-2,6-Diaminoheptanedioate 2-epimerase, EC 5.1.1.7
   LL-2,6-Diaminopimelate <=> meso-2,6-Diaminopimelate  (cytosol)
   Genes: CDD46990.1

10. UDP-N-acetylmuramoyl-L-alanyl-D-glutamate:(L)-meso-2,6-diaminoheptanedioate gamma-ligase (ADP-forming), EC 6.3.2.13
   UDP-N-acetylmuramoyl-L-alanyl-D-glutamate + ATP + meso-2,6-Diaminopimelate => UDP-N-acetylmuramoyl-L-alanyl-D-gamma-glutamyl-meso-2-6-diaminopimelate + ADP + Phosphate + H+  (cytosol)
   Genes: CDD45892.1

11. UDP-N-acetylmuramoyl-L-alanyl-D-glutamyl-meso-2,6-diaminoheptanedioate:D-alanyl-D-alanine ligase(ADP-forming), EC 6.3.2.10, 6.3.2.15
   ATP + Ala-Ala + UDP-N-acetylmuramoyl-L-alanyl-D-gamma-glutamyl-meso-2-6-diaminopimelate => ADP + Phosphate + H+ + UDP-N-acetylmuramoyl-L-alanyl-D-glutamyl-6-carboxy-L-lysyl-D-alanyl- D-alanine  (cytosol)
   Genes: CDD46381.1

12. meso-2,6-diaminoheptanedioate carboxy-lyase (L-lysine-forming), EC 4.1.1.20
   H+ + meso-2,6-Diaminopimelate => CO2 + L-Lysine  (cytosol)
   Genes: CDD47289.1

Subsystem: Lysine biosynthesis